Thiamine metabolism in Helicobacter pylori Sat464
Subsystem of AGORA2 Helicobacter pylori Sat464, a genome-scale metabolic model of Helicobacter pylori Sat464, version 2.01. It holds 7 reactions and 11 genes.
Reactions are grouped by the subsystem they have in other AGORA2 strains.

reaction | equation | compartment | EC | gene rule | PMID
hydroxyethylthiazole kinase | 4-Methyl-5-(2-hydroxyethyl)-thiazole + ATP => 4-Methyl-5-(2-phosphoethyl)-thiazole + ADP + H+ | cytoplasm | 2.7.1.50 | WP_000910659.1 or HPSAT_RS02455 | -
thiamine-phosphate diphosphorylase | 2-Methyl-4-amino-5-hydroxymethylpyrimidine diphosphate + 4-Methyl-5-(2-phosphoethyl)-thiazole + H+ => Diphosphate + Thiamin monophosphate | cytoplasm | 2.5.1.3 | HPSAT_RS02465 | -
Thiamine-phosphate diphosphorylase | 2-Methyl-4-amino-5-hydroxymethylpyrimidine diphosphate + 4-Methyl-5-[2-(phosphonooxy)ethyl]-1,3-thiazole-2-carboxylate + 2 H+ <=> CO2 + Diphosphate + Thiamin monophosphate | cytoplasm | - | 794851.3.504_5.peg | -
hydroxymethylpyrimidine kinase (ATP) | 4-Amino-5-hydroxymethyl-2-methylpyrimidine + ATP => 4-Amino-2-methyl-5-phosphomethylpyrimidine + ADP + H+ | cytoplasm | 2.7.1.49 | HPSAT_RS02460 | -
phosphomethylpyrimidine kinase | 4-Amino-2-methyl-5-phosphomethylpyrimidine + ATP => 2-Methyl-4-amino-5-hydroxymethylpyrimidine diphosphate + ADP | cytoplasm | 2.7.4.7 | 794851.3.503_18.peg | -
thiazole phosphate synthesis | ATP + L-cysteine + 1-deoxy-D-xylulose 5-phosphate + L-tyrosine => 4-Hydroxy-benzyl alcohol + 4-Methyl-5-(2-phosphoethyl)-thiazole + L-alanine + AMP + CO2 + H2O + H+ + Diphosphate | cytoplasm | - | unknown genes and HPSAT_RS02650 and (HPSAT_RS01055 or HPSAT_RS04865 or WP_001147583.1) | -
Thiamin Pyrophosphokinase (Ec 2.7.6.2) | ATP + Thiamin => AMP + H+ + Thiamine diphosphate | cytoplasm | 2.7.6.2 | HPSAT_RS06085 | -